A KEGG organism pathway
Organism: Billgrantia sulfidoxydans (Prokaryotes > Bacteria > other Gammaproteobacteria > Billgrantia) (part 1 of 3)
Projected from a reference pathway through KEGG orthologs, so not all of it need apply to this organism.

Reaction sequence 1
1. Oxaloacetate + Propanoyl-CoA <=> 2-Methylcitrate. 2-Methylcitrate + CoA <=> Propanoyl-CoA + Oxaloacetate + H2O (R00931, EC 2.3.3.5). Catalysed by 2-methylcitrate synthase: prpC (HNO51_14170).
2. 2-Methylcitrate <=> 2-Methyl-trans-aconitate. 2-Methylcitrate <=> 2-Methyl-trans-aconitate + H2O (R11263, EC 4.2.1.117). Catalysed by 2-methylcitrate dehydratase (2-methyl-trans-aconitate forming): acnD (HNO51_14165).
3. 2-Methyl-trans-aconitate <=> (Z)-But-2-ene-1,2,3-tricarboxylate (R11264, EC 5.3.3.-). Catalysed by 2-methylaconitate isomerase: prpF (HNO51_14160).
- Alternative to steps 2-3: 2-Methylcitrate <=> (Z)-But-2-ene-1,2,3-tricarboxylate. 2-Methylcitrate <=> (Z)-But-2-ene-1,2,3-tricarboxylate + H2O (R04424, EC 4.2.1.79). Catalysed by 2-methylcitrate dehydratase: prpD (HNO51_14155).
4. (Z)-But-2-ene-1,2,3-tricarboxylate <=> (2S,3R)-3-Hydroxybutane-1,2,3-tricarboxylate. (2S,3R)-3-Hydroxybutane-1,2,3-tricarboxylate <=> (Z)-But-2-ene-1,2,3-tricarboxylate + H2O (R04425, EC 4.2.1.99). Catalysed by aconitate hydratase 2 / 2-methylisocitrate dehydratase: acnB (HNO51_09690); aconitate hydratase A / 2-methylisocitrate dehydratase: acnA (HNO51_02440), HNO51_07065.
5. (2S,3R)-3-Hydroxybutane-1,2,3-tricarboxylate <=> Succinate. (2S,3R)-3-Hydroxybutane-1,2,3-tricarboxylate <=> Pyruvate + Succinate (R00409, EC 4.1.3.30). Catalysed by isocitrate/methylisocitrate lyase: HNO51_06720; methylisocitrate lyase: prpB (HNO51_14175).
6. Succinate <=> Fumarate. Quinone + Succinate <=> Hydroquinone + Fumarate (R02164, EC 1.3.5.1). Catalysed by succinate dehydrogenase flavoprotein subunit: HNO51_06510; succinate dehydrogenase iron-sulfur subunit: HNO51_01035, HNO51_06515; succinate dehydrogenase cytochrome b subunit: sdhC (HNO51_06500); succinate dehydrogenase membrane anchor subunit: sdhD (HNO51_06505).
7. Fumarate <=> (S)-Malate. (S)-Malate <=> Fumarate + H2O (R01082, EC 4.2.1.2). Catalysed by fumarate hydratase, class I: HNO51_10850; fumarate hydratase, class II: HNO51_09395.
8. (S)-Malate <=> Oxaloacetate. (S)-Malate + NAD+ <=> Oxaloacetate + NADH + H+ (R00342, EC 1.1.1.37). Catalysed by malate dehydrogenase: HNO51_15080.

Reaction sequence 2
1. L-Aspartate <=> 4-Phospho-L-aspartate. ATP + L-Aspartate <=> ADP + 4-Phospho-L-aspartate (R00480, EC 2.7.2.4). Catalysed by aspartate kinase: HNO51_02825, HNO51_19860.
2. 4-Phospho-L-aspartate <=> L-Aspartate 4-semialdehyde. L-Aspartate 4-semialdehyde + Orthophosphate + NADP+ <=> 4-Phospho-L-aspartate + NADPH + H+ (R02291, EC 1.2.1.11). Catalysed by aspartate-semialdehyde dehydrogenase: asd (HNO51_12655).
3. L-Aspartate 4-semialdehyde <=> L-2,4-Diaminobutanoate. L-Glutamate + L-Aspartate 4-semialdehyde <=> 2-Oxoglutarate + L-2,4-Diaminobutanoate (R06977, EC 2.6.1.76). Catalysed by diaminobutyrate-2-oxoglutarate transaminase: ectB (HNO51_10670); L-2,4-diaminobutyrate transaminase: HNO51_15745.
4. L-2,4-Diaminobutanoate <=> N(gamma)-Acetyldiaminobutyrate. L-2,4-Diaminobutanoate + Acetyl-CoA <=> N(gamma)-Acetyldiaminobutyrate + CoA (R06978, EC 2.3.1.178). Catalysed by L-2,4-diaminobutyric acid acetyltransferase: ectA (HNO51_10675).
5. N(gamma)-Acetyldiaminobutyrate <=> Ectoine. N(gamma)-Acetyldiaminobutyrate <=> H2O + Ectoine (R06979, EC 4.2.1.108). Catalysed by L-ectoine synthase: HNO51_10665.

Reaction sequence 3
1. D-Fructose 6-phosphate + D-Glyceraldehyde 3-phosphate <=> D-Erythrose 4-phosphate + D-Xylulose 5-phosphate (R01067, EC 2.2.1.1). Catalysed by transketolase: tkt (HNO51_01870).
2. D-Erythrose 4-phosphate + D-Fructose 6-phosphate <=> Sedoheptulose 7-phosphate + D-Glyceraldehyde 3-phosphate. Sedoheptulose 7-phosphate + D-Glyceraldehyde 3-phosphate <=> D-Erythrose 4-phosphate + D-Fructose 6-phosphate (R08575, EC 2.2.1.2). Catalysed by transaldolase: tal (HNO51_06380), tal (HNO51_07400).
3. Sedoheptulose 7-phosphate + D-Glyceraldehyde 3-phosphate <=> D-Ribose 5-phosphate + D-Xylulose 5-phosphate (R01641, EC 2.2.1.1). Catalysed by transketolase: tkt.
4. D-Xylulose 5-phosphate <=> D-Ribulose 5-phosphate. D-Ribulose 5-phosphate <=> D-Xylulose 5-phosphate (R01529, EC 5.1.3.1). Catalysed by ribulose-phosphate 3-epimerase: rpe (HNO51_14290).
5. D-Ribulose 5-phosphate <=> D-Ribose 5-phosphate. D-Ribose 5-phosphate <=> D-Ribulose 5-phosphate (R01056, EC 5.3.1.6). Catalysed by ribose 5-phosphate isomerase A: rpiA (HNO51_00090).

Reaction sequence 4
1. Nitrate <=> Nitrite. Nitrite + Acceptor + H2O <=> Nitrate + Reduced acceptor (R00798, EC 1.7.99.-). Catalysed by nitrate reductase / nitrite oxidoreductase, alpha subunit: HNO51_01215; nitrate reductase / nitrite oxidoreductase, beta subunit: narH (HNO51_01220); assimilatory nitrate reductase catalytic subunit: HNO51_05575; nitrate reductase gamma subunit: narI (HNO51_01230); nitrate reductase (cytochrome), electron transfer subunit: HNO51_19165.
2. Nitrite <=> Nitric oxide. Nitric oxide + H2O + Ferricytochrome c <=> Nitrite + Ferrocytochrome c + H+ (R00783, EC 1.7.2.1). Catalysed by nitrite reductase (NO-forming): nirK (HNO51_01730); nitrite reductase (NO-forming) / hydroxylamine reductase: HNO51_00615. Alternatively: Nitric oxide + H2O + Oxidized azurin <=> Nitrite + Reduced azurin + H+ (R00785, EC 1.7.2.1). Catalysed by nitrite reductase (NO-forming): nirK; nitrite reductase (NO-forming) / hydroxylamine reductase: HNO51_00615.
3. Nitric oxide <=> Nitrous oxide. 2 Nitric oxide + 2 Ferrocytochrome c + 2 H+ <=> Nitrous oxide + 2 Ferricytochrome c + H2O (R00294, EC 1.7.2.5). Catalysed by nitric oxide reductase subunit C: HNO51_01135; nitric oxide reductase subunit B: HNO51_01140.
4. Nitrous oxide <=> Nitrogen. Nitrogen + 2 Ferricytochrome c + H2O <=> Nitrous oxide + 2 Ferrocytochrome c + 2 H+ (R02804, EC 1.7.2.4). Catalysed by nitrous-oxide reductase: HNO51_00665.

Reaction sequence 5
1. beta-D-Glucose 6-phosphate <=> D-Glucono-1,5-lactone 6-phosphate. beta-D-Glucose 6-phosphate + NADP+ <=> D-Glucono-1,5-lactone 6-phosphate + NADPH + H+ (R02736, EC 1.1.1.363, 1.1.1.49). Catalysed by glucose-6-phosphate 1-dehydrogenase: zwf (HNO51_15545).
2. D-Glucono-1,5-lactone 6-phosphate <=> 6-Phospho-D-gluconate. D-Glucono-1,5-lactone 6-phosphate + H2O <=> 6-Phospho-D-gluconate (R02035, EC 3.1.1.31). Catalysed by 6-phosphogluconolactonase: pgl (HNO51_15540).
3. 6-Phospho-D-gluconate <=> 2-Dehydro-3-deoxy-6-phospho-D-gluconate. 6-Phospho-D-gluconate <=> 2-Dehydro-3-deoxy-6-phospho-D-gluconate + H2O (R02036, EC 4.2.1.12). Catalysed by phosphogluconate dehydratase: HNO51_15490.
4. 2-Dehydro-3-deoxy-6-phospho-D-gluconate <=> D-Glyceraldehyde 3-phosphate + Pyruvate (R05605, EC 4.1.2.14). Catalysed by 2-dehydro-3-deoxyphosphogluconate aldolase / (4S)-4-hydroxy-2-oxoglutarate aldolase: HNO51_15535.

Reaction sequence 6
1. Catechol <=> cis,cis-Muconate. Catechol + Oxygen <=> cis,cis-Muconate (R00817, EC 1.13.11.1). Catalysed by catechol 1,2-dioxygenase: catA (HNO51_18775).
2. cis,cis-Muconate <=> (S)-5-Oxo-2,5-dihydrofuran-2-acetate (R06989, EC 5.5.1.1). Catalysed by muconate cycloisomerase: HNO51_18785.
3. (S)-5-Oxo-2,5-dihydrofuran-2-acetate <=> 2-Oxo-2,3-dihydrofuran-5-acetate (R06990, EC 5.3.3.4). Catalysed by muconolactone D-isomerase: catC (HNO51_18780).
4. 2-Oxo-2,3-dihydrofuran-5-acetate <=> 3-Oxoadipate. 2-Oxo-2,3-dihydrofuran-5-acetate + H2O <=> 3-Oxoadipate (R02991, EC 3.1.1.24). Catalysed by 3-oxoadipate enol-lactonase / 4-carboxymuconolactone decarboxylase: HNO51_19120.

Reaction sequence 7
1. Ectoine <=> N(alpha)-Acetyl-L-2,4-diaminobutyrate. Ectoine + H2O <=> N(alpha)-Acetyl-L-2,4-diaminobutyrate (R09800, EC 3.5.4.44). Catalysed by ectoine hydrolase: doeA (HNO51_15785).
2. N(alpha)-Acetyl-L-2,4-diaminobutyrate <=> L-2,4-Diaminobutanoate. N(alpha)-Acetyl-L-2,4-diaminobutyrate + H2O <=> L-2,4-Diaminobutanoate + Acetate (R09801, EC 3.5.1.125). Catalysed by N2-acetyl-L-2,4-diaminobutanoate deacetylase: doeB (HNO51_15780).
3. L-2,4-Diaminobutanoate <=> L-Aspartate 4-semialdehyde. Reaction R06977 (ectB, HNO51_15745), as in step 3 of reaction sequence 2.
4. L-Aspartate 4-semialdehyde <=> L-Aspartate. L-Aspartate 4-semialdehyde + NAD+ + H2O <=> L-Aspartate + NADH + H+ (R09805, EC 1.2.1.-). Catalysed by aspartate-semialdehyde dehydrogenase: HNO51_15750.

Reaction sequence 8
1. Nitrate <=> Nitrite. Reaction R00798 (HNO51_01215, narH, HNO51_05575, narI, HNO51_19165), as in step 1 of reaction sequence 4. Alternatively: Nitrate + Hydroquinone <=> Nitrite + Quinone + H2O (R09497, EC 1.7.5.1). Catalysed by nitrate reductase / nitrite oxidoreductase, alpha subunit: HNO51_01215; nitrate reductase / nitrite oxidoreductase, beta subunit: narH; nitrate reductase gamma subunit: narI.
2. Nitrite <=> Ammonia. Ammonia + 3 NAD+ + 2 H2O <=> Nitrite + 3 NADH + 3 H+ (R00787, EC 1.7.1.15, 1.7.1.4). Catalysed by nitrite reductase (NADH) large subunit: nirB (HNO51_05555); nitrite reductase (NADH) small subunit: nirD (HNO51_05550); nitrite reductase [NAD(P)H] large subunit: HNO51_05560.

Reaction sequence 9
1. Phthalate <=> cis-4,5-Dihydroxycyclohexa-1(6),2-diene-1,2-dicarboxylate. Phthalate + Oxygen + NADH + H+ <=> cis-4,5-Dihydroxycyclohexa-1(6),2-diene-1,2-dicarboxylate + NAD+ (R03630, EC 1.14.12.7). Catalysed by phthalate 4,5-dioxygenase: HNO51_14950; phthalate 4,5-dioxygenase reductase component: HNO51_14905.
2. cis-4,5-Dihydroxycyclohexa-1(6),2-diene-1,2-dicarboxylate <=> 4,5-Dihydroxyphthalate. cis-4,5-Dihydroxycyclohexa-1(6),2-diene-1,2-dicarboxylate + NAD+ <=> 4,5-Dihydroxyphthalate + NADH + H+ (R05275, EC 1.3.1.64). Catalysed by phthalate 4,5-cis-dihydrodiol dehydrogenase: HNO51_14910.
3. 4,5-Dihydroxyphthalate <=> 3,4-Dihydroxybenzoate. 4,5-Dihydroxyphthalate <=> 3,4-Dihydroxybenzoate + CO2 (R01635, EC 4.1.1.55). Catalysed by 4,5-dihydroxyphthalate decarboxylase: HNO51_14945.

Reaction sequence 10
1. Acetyl-CoA <=> Acetyl phosphate. Acetyl-CoA + Orthophosphate <=> CoA + Acetyl phosphate (R00230, EC 2.3.1.8). Catalysed by phosphate acetyltransferase: HNO51_08175, HNO51_08530; phosphate acetyltransferase: pta (HNO51_05995).
2. Acetyl phosphate <=> Acetate. ATP + Acetate <=> ADP + Acetyl phosphate (R00315, EC 2.7.2.1). Catalysed by acetate kinase: HNO51_06000, HNO51_08180, HNO51_08535.

Reaction sequence 11 (genes listed for only part of it)
1. CO2 + D-Ribulose 1,5-bisphosphate <=> 3-Phospho-D-glycerate. Reaction R00024. No gene is listed for this step.
2. 3-Phospho-D-glycerate <=> 3-Phospho-D-glyceroyl phosphate. ATP + 3-Phospho-D-glycerate <=> ADP + 3-Phospho-D-glyceroyl phosphate (R01512, EC 2.7.2.3). Catalysed by phosphoglycerate kinase: HNO51_01845.
3. 3-Phospho-D-glyceroyl phosphate <=> D-Glyceraldehyde 3-phosphate. D-Glyceraldehyde 3-phosphate + Orthophosphate + NAD+ <=> 3-Phospho-D-glyceroyl phosphate + NADH + H+ (R01061, EC 1.2.1.12). Catalysed by glyceraldehyde 3-phosphate dehydrogenase (phosphorylating): HNO51_12785, gap (HNO51_19870).
4. D-Glyceraldehyde 3-phosphate <=> Glycerone phosphate (R01015, EC 5.3.1.1). Catalysed by triosephosphate isomerase (TIM): HNO51_19725.
5. D-Glyceraldehyde 3-phosphate + Glycerone phosphate <=> D-Fructose 1,6-bisphosphate. D-Fructose 1,6-bisphosphate <=> Glycerone phosphate + D-Glyceraldehyde 3-phosphate (R01068, EC 4.1.2.13). Catalysed by fructose-bisphosphate aldolase, class II: HNO51_01840; fructose-bisphosphate aldolase, class I: HNO51_01865.
6. D-Fructose 1,6-bisphosphate <=> D-Fructose 6-phosphate. Reaction R00762. No gene is listed for this step.
7. D-Fructose 6-phosphate + D-Glyceraldehyde 3-phosphate <=> D-Erythrose 4-phosphate + D-Xylulose 5-phosphate. Reaction R01067 (tkt), as in step 1 of reaction sequence 3.
8. D-Erythrose 4-phosphate + Glycerone phosphate <=> Sedoheptulose 1,7-bisphosphate. Sedoheptulose 1,7-bisphosphate <=> Glycerone phosphate + D-Erythrose 4-phosphate (R01829, EC 4.1.2.13). Catalysed by fructose-bisphosphate aldolase, class II: HNO51_01840; fructose-bisphosphate aldolase, class I: HNO51_01865.
9. From the product of step 7: D-Erythrose 4-phosphate + D-Fructose 6-phosphate <=> Sedoheptulose 7-phosphate + D-Glyceraldehyde 3-phosphate. Reaction R08575 (tal), as in step 2 of reaction sequence 3.
10. From the product of step 8: Sedoheptulose 1,7-bisphosphate <=> Sedoheptulose 7-phosphate. Reaction R01845. No gene is listed for this step.
11. Sedoheptulose 7-phosphate + D-Glyceraldehyde 3-phosphate <=> D-Ribose 5-phosphate + D-Xylulose 5-phosphate. Reaction R01641 (tkt), as in step 3 of reaction sequence 3.
12. D-Ribose 5-phosphate <=> D-Ribulose 5-phosphate. Reaction R01056 (rpiA), as in step 5 of reaction sequence 3.
13. From the product of step 11: D-Xylulose 5-phosphate <=> D-Ribulose 5-phosphate. Reaction R01529 (rpe), as in step 4 of reaction sequence 3.
14. D-Ribulose 5-phosphate <=> D-Ribulose 1,5-bisphosphate. ATP + D-Ribulose 5-phosphate <=> ADP + D-Ribulose 1,5-bisphosphate (R01523, EC 2.7.1.19). Catalysed by phosphoribulokinase: HNO51_04795.

Reaction sequence 12 (genes listed for only part of it)
1. beta-D-Glucose 6-phosphate <=> D-Glucono-1,5-lactone 6-phosphate. Reaction R02736 (zwf), as in step 1 of reaction sequence 5. Alternatively: beta-D-Glucose 6-phosphate + NAD+ <=> D-Glucono-1,5-lactone 6-phosphate + NADH + H+ (R10907, EC 1.1.1.363). Catalysed by glucose-6-phosphate 1-dehydrogenase: zwf.
2. D-Glucono-1,5-lactone 6-phosphate <=> 6-Phospho-D-gluconate. Reaction R02035 (pgl), as in step 2 of reaction sequence 5.
3. 6-Phospho-D-gluconate <=> D-Ribulose 5-phosphate. Reaction R01528 or R10221. No gene is listed for this step.
4. D-Ribulose 5-phosphate <=> D-Xylulose 5-phosphate. Reaction R01529 (rpe), as in step 4 of reaction sequence 3.
5. From the product of step 3: D-Ribulose 5-phosphate <=> D-Ribose 5-phosphate. Reaction R01056 (rpiA), as in step 5 of reaction sequence 3.
6. D-Ribose 5-phosphate + D-Xylulose 5-phosphate <=> Sedoheptulose 7-phosphate + D-Glyceraldehyde 3-phosphate. Reaction R01641 (tkt), as in step 3 of reaction sequence 3.
7. Sedoheptulose 7-phosphate + D-Glyceraldehyde 3-phosphate <=> D-Erythrose 4-phosphate + D-Fructose 6-phosphate. Reaction R08575 (tal), as in step 2 of reaction sequence 3.
8. D-Erythrose 4-phosphate + D-Xylulose 5-phosphate <=> D-Fructose 6-phosphate + D-Glyceraldehyde 3-phosphate. Reaction R01067 (tkt), as in step 1 of reaction sequence 3.
9. D-Fructose 6-phosphate <=> alpha-D-Glucose 6-phosphate. alpha-D-Glucose 6-phosphate <=> D-Fructose 6-phosphate (R13199, EC 5.3.1.9). Catalysed by glucose-6-phosphate isomerase: pgi (HNO51_14695), pgi (HNO51_19885).
10. alpha-D-Glucose 6-phosphate <=> beta-D-Glucose 6-phosphate (R02739, EC 5.1.3.15, 5.3.1.9). Catalysed by glucose-6-phosphate 1-epimerase: HNO51_15500; glucose-6-phosphate isomerase: pgi.

Reaction sequence 13 (genes listed for only part of it)
1. Acetyl-CoA <=> Pyruvate. Reaction R01196 or R10866. No gene is listed for this step.
2. Pyruvate <=> Phosphoenolpyruvate. ATP + Pyruvate + H2O <=> AMP + Phosphoenolpyruvate + Orthophosphate (R00199, EC 2.7.9.2). Catalysed by pyruvate, water dikinase: ppsA (HNO51_09665).
3. Phosphoenolpyruvate <=> Oxaloacetate. Orthophosphate + Oxaloacetate <=> H2O + Phosphoenolpyruvate + CO2 (R00345, EC 4.1.1.31). Catalysed by phosphoenolpyruvate carboxylase: ppc (HNO51_07900).
- Alternative to steps 2-3: Pyruvate <=> Oxaloacetate. ATP + Pyruvate + HCO3- <=> ADP + Orthophosphate + Oxaloacetate (R00344, EC 6.4.1.1). Catalysed by pyruvate carboxylase subunit A: HNO51_12840.
4. Oxaloacetate <=> (S)-Malate. Reaction R00342 (HNO51_15080), as in step 8 of reaction sequence 1.
5. (S)-Malate <=> Fumarate. Reaction R01082 (HNO51_10850, HNO51_09395), as in step 7 of reaction sequence 1.
6. Fumarate <=> Succinate. Reaction R02164 (HNO51_06510, HNO51_01035, HNO51_06515, sdhC, sdhD), as in step 6 of reaction sequence 1.
7. Succinate <=> Succinyl-CoA. ATP + Succinate + CoA <=> ADP + Orthophosphate + Succinyl-CoA (R00405, EC 6.2.1.5). Catalysed by succinyl-CoA synthetase alpha subunit: sucD (HNO51_06540); succinyl-CoA synthetase beta subunit: sucC (HNO51_06535).
8. Succinyl-CoA <=> 2-Oxoglutarate. Reaction R01197. No gene is listed for this step.
9. 2-Oxoglutarate <=> Isocitrate. Isocitrate + NADP+ <=> 2-Oxoglutarate + CO2 + NADPH + H+ (R00267, EC 1.1.1.42). Catalysed by isocitrate dehydrogenase: icd (HNO51_06780).
10. Isocitrate <=> cis-Aconitate. Isocitrate <=> cis-Aconitate + H2O (R01900, EC 4.2.1.3). Catalysed by aconitate hydratase: acnA, HNO51_07065; aconitate hydratase 2 / 2-methylisocitrate dehydratase: acnB.
11. cis-Aconitate <=> Citrate. Citrate <=> cis-Aconitate + H2O (R01325, EC 4.2.1.3). Catalysed by aconitate hydratase: acnA, HNO51_07065; aconitate hydratase 2 / 2-methylisocitrate dehydratase: acnB.
12. Citrate <=> (3S)-Citryl-CoA. Reaction R01322. No gene is listed for this step.
13. (3S)-Citryl-CoA <=> Oxaloacetate + Acetyl-CoA. Reaction R00354. No gene is listed for this step.

Reaction sequence 14 (genes listed for only part of it)
1. Glycine <=> L-Serine. 5,10-Methylenetetrahydrofolate + Glycine + H2O <=> Tetrahydrofolate + L-Serine (R00945, EC 2.1.2.1). Catalysed by glycine hydroxymethyltransferase: HNO51_01300, HNO51_15365.
2. L-Serine <=> Hydroxypyruvate. L-Serine + Glyoxylate <=> Hydroxypyruvate + Glycine (R00588, EC 2.6.1.45). Catalysed by alanine-glyoxylate transaminase / serine-glyoxylate transaminase / serine-pyruvate transaminase: HNO51_16330.
3. Hydroxypyruvate <=> D-Glycerate. D-Glycerate + NAD+ <=> Hydroxypyruvate + NADH + H+ (R01388, EC 1.1.1.29, 1.1.1.81). Catalysed by glycerate dehydrogenase: HNO51_10805; glyoxylate/hydroxypyruvate reductase: HNO51_15795.
4. D-Glycerate <=> 2-Phospho-D-glycerate. D-Glycerate + ATP <=> 2-Phospho-D-glycerate + ADP (R08572, EC 2.7.1.165). Catalysed by glycerate 2-kinase: HNO51_16155.
5. 2-Phospho-D-glycerate <=> Phosphoenolpyruvate. 2-Phospho-D-glycerate <=> Phosphoenolpyruvate + H2O (R00658, EC 4.2.1.11). Catalysed by enolase 1/2/3: eno (HNO51_02785).
6. Phosphoenolpyruvate <=> Oxaloacetate. Reaction R00345 (ppc), as in step 3 of reaction sequence 13.
7. Oxaloacetate <=> (S)-Malate. Reaction R00342 (HNO51_15080), as in step 8 of reaction sequence 1.
8. (S)-Malate <=> L-Malyl-CoA. Reaction R01256. No gene is listed for this step.
9. L-Malyl-CoA <=> Glyoxylate. Reaction R00473. No gene is listed for this step.
10. Glyoxylate <=> Glycine. Reaction R00588 (HNO51_16330), as in step 2 of reaction sequence 14.

Reaction sequence 15 (genes listed for only part of it)
1. L-Lysine <=> D-Lysine (R00460, EC 5.1.1.10). Catalysed by amino-acid racemase: HNO51_03570.
2. D-Lysine <=> 6-Amino-2-oxohexanoate (R13034). Catalysed by D-lysine oxidase: HNO51_03155, HNO51_10065.
3. 6-Amino-2-oxohexanoate => Delta1-Piperideine-2-carboxylate. 6-Amino-2-oxohexanoate <=> Delta1-Piperideine-2-carboxylate + H2O (R04175). Non-enzymatic.
4. Delta1-Piperideine-2-carboxylate <=> L-Pipecolate. Reaction R02203. No gene is listed for this step.
5. L-Pipecolate <=> (S)-2,3,4,5-Tetrahydropyridine-2-carboxylate. (S)-2,3,4,5-Tetrahydropyridine-2-carboxylate <=> L-Pipecolate (R08414). Catalysed by L-pipecolate oxidase: HNO51_09605.
6. (S)-2,3,4,5-Tetrahydropyridine-2-carboxylate => L-2-Aminoadipate 6-semialdehyde. Reaction R02317. No gene is listed for this step.
7. L-2-Aminoadipate 6-semialdehyde <=> L-2-Aminoadipate (R13037). Catalysed by L-aminoadipate-semialdehyde dehydrogenase: HNO51_09610.
8. L-2-Aminoadipate <=> 2-Oxoadipate. L-2-Aminoadipate + 2-Oxoglutarate <=> 2-Oxoadipate + L-Glutamate (R01939, EC 2.6.1.39). Catalysed by 2-aminoadipate transaminase: HNO51_09570.
9. 2-Oxoadipate <=> (R)-2-Hydroxyglutarate. 2-Oxoadipate + Oxygen <=> (R)-2-Hydroxyglutarate + CO2 (R13011, EC 1.13.11.93). Catalysed by 2-oxoadipate dioxygenase/decarboxylase: HNO51_09575.
10. (R)-2-Hydroxyglutarate <=> 2-Oxoglutarate (R13036, EC 1.1.-.-). Catalysed by (R)-2-hydroxyglutarate dehydrogenase: HNO51_14230.
11. 2-Oxoglutarate <=> Succinate. Reaction R12216. No gene is listed for this step.

Reaction sequence 16
1. Sulfate <=> Adenylyl sulfate. ATP + Sulfate <=> Diphosphate + Adenylyl sulfate (R00529, EC 2.7.7.4). Catalysed by bifunctional enzyme CysN/CysC: cysN (HNO51_11515); sulfate adenylyltransferase subunit 1: cysN (HNO51_14750); sulfate adenylyltransferase subunit 2: cysD (HNO51_11520), cysD (HNO51_14755).
2. Adenylyl sulfate <=> 3'-Phosphoadenylyl sulfate. ATP + Adenylyl sulfate <=> ADP + 3'-Phosphoadenylyl sulfate (R00509, EC 2.7.1.25). Catalysed by bifunctional enzyme CysN/CysC: cysN.
3. 3'-Phosphoadenylyl sulfate <=> Sulfite. Thioredoxin + 3'-Phosphoadenylyl sulfate <=> Thioredoxin disulfide + Sulfite + Adenosine 3',5'-bisphosphate (R02021, EC 1.8.4.8). Catalysed by phosphoadenosine phosphosulfate reductase: HNO51_14190.
4. Sulfite <=> Hydrogen sulfide. Hydrogen sulfide + 3 NADP+ + 3 H2O <=> Sulfite + 3 NADPH + 3 H+ (R00858, EC 1.8.1.2). Catalysed by sulfite reductase (NADPH) hemoprotein beta-component: HNO51_10590.

Reaction sequence 17 (genes listed for only part of it)
1. Cyclohexane-1-carboxylate <=> Cyclohexane-1-carbonyl-CoA. Cyclohexane-1-carboxylate + CoA + ATP <=> Cyclohexane-1-carbonyl-CoA + AMP + Diphosphate (R05620, EC 6.2.1.-). Catalysed by cyclohexanecarboxylate-CoA ligase: HNO51_18875.
2. Cyclohexane-1-carbonyl-CoA <=> Cyclohex-1-ene-1-carbonyl-CoA. Cyclohexane-1-carbonyl-CoA + Acceptor <=> Cyclohex-1-ene-1-carbonyl-CoA + Reduced acceptor (R05619, EC 1.3.-.-). Catalysed by cyclohexanecarboxyl-CoA dehydrogenase: aliB (HNO51_18890).
3. Cyclohex-1-ene-1-carbonyl-CoA <=> 2-Hydroxycyclohexane-1-carbonyl-CoA. Reaction R05600. No gene is listed for this step.
4. 2-Hydroxycyclohexane-1-carbonyl-CoA <=> 2-Oxocyclohexane-1-carbonyl-CoA. 2-Hydroxycyclohexane-1-carbonyl-CoA + NAD+ <=> 2-Oxocyclohexane-1-carbonyl-CoA + NADH + H+ (R05582, EC 1.1.1.-). Catalysed by 2-hydroxycyclohexanecarboxyl-CoA dehydrogenase: HNO51_18880.
5. 2-Oxocyclohexane-1-carbonyl-CoA <=> Pimeloyl-CoA. 2-Oxocyclohexane-1-carbonyl-CoA + H2O <=> Pimeloyl-CoA (R05592, EC 3.1.2.-). Catalysed by 2-ketocyclohexanecarboxyl-CoA hydrolase: HNO51_18885.

Reaction sequence 18 (genes listed for only part of it)
1. Benzoate <=> (1R,6S)-1,6-Dihydroxycyclohexa-2,4-diene-1-carboxylate. Benzoate + NADH + H+ + Oxygen <=> (1R,6S)-1,6-Dihydroxycyclohexa-2,4-diene-1-carboxylate + NAD+ (R05621, EC 1.14.12.10). Catalysed by benzoate/toluate 1,2-dioxygenase subunit alpha: HNO51_18770; benzoate/toluate 1,2-dioxygenase subunit beta: benB (HNO51_18765); benzoate/toluate 1,2-dioxygenase reductase component: HNO51_18760.
2. (1R,6S)-1,6-Dihydroxycyclohexa-2,4-diene-1-carboxylate <=> Catechol. Reaction R00813. No gene is listed for this step.
3. New starting compound: Toluate <=> cis-1,2-Dihydroxy-4-methylcyclohexa-3,5-diene-1-carboxylate. Toluate + Oxygen + NADH + H+ <=> cis-1,2-Dihydroxy-4-methylcyclohexa-3,5-diene-1-carboxylate + NAD+ (R05290, EC 1.14.12.-). Catalysed by benzoate/toluate 1,2-dioxygenase subunit alpha: HNO51_18770; benzoate/toluate 1,2-dioxygenase subunit beta: benB; benzoate/toluate 1,2-dioxygenase reductase component: HNO51_18760.
4. cis-1,2-Dihydroxy-4-methylcyclohexa-3,5-diene-1-carboxylate <=> 4-Methylcatechol. Reaction R05292. No gene is listed for this step.
5. New starting compound: o-Toluate <=> 1,2-Dihydroxy-6-methylcyclohexa-3,5-dienecarboxylate. o-Toluate + Oxygen + NADH + H+ <=> 1,2-Dihydroxy-6-methylcyclohexa-3,5-dienecarboxylate + NAD+ (R05428, EC 1.14.12.-). Catalysed by benzoate/toluate 1,2-dioxygenase subunit alpha: HNO51_18770; benzoate/toluate 1,2-dioxygenase subunit beta: benB; benzoate/toluate 1,2-dioxygenase reductase component: HNO51_18760.
6. 1,2-Dihydroxy-6-methylcyclohexa-3,5-dienecarboxylate <=> 2,3-Dihydroxytoluene. Reaction R05314. No gene is listed for this step.
7. New starting compound: m-Methylbenzoate <=> 1,6-Dihydroxy-5-methylcyclohexa-2,4-dienecarboxylate. m-Methylbenzoate + NADH + Oxygen + H+ <=> 1,6-Dihydroxy-5-methylcyclohexa-2,4-dienecarboxylate + NAD+ (R05665, EC 1.14.12.-). Catalysed by benzoate/toluate 1,2-dioxygenase subunit alpha: HNO51_18770; benzoate/toluate 1,2-dioxygenase subunit beta: benB; benzoate/toluate 1,2-dioxygenase reductase component: HNO51_18760.
8. 1,6-Dihydroxy-5-methylcyclohexa-2,4-dienecarboxylate <=> 2,3-Dihydroxytoluene. Reaction R05309. No gene is listed for this step.

Reaction sequence 19 (genes listed for only part of it)
1. D-Galacturonate <=> D-Tagaturonate (R01983, EC 5.3.1.12). Catalysed by glucuronate isomerase: uxaC (HNO51_05725).
2. D-Tagaturonate <=> D-Altronate. Reaction R02555. No gene is listed for this step.
3. D-Altronate <=> 2-Dehydro-3-deoxy-D-gluconate. D-Altronate <=> 2-Dehydro-3-deoxy-D-gluconate + H2O (R01540, EC 4.2.1.7). Catalysed by altronate hydrolase: HNO51_11250.

This pathway is Microbial metabolism in diverse environments - Billgrantia sulfidoxydans.
KEGG pathway hsx01120
Class: Pathway map
